# RNA polymerase - Chlamydia psittaci VS225
KEGG pathway cpsv03020
Organism: Chlamydia psittaci VS225 (Prokaryotes > Bacteria > Chlamydiota > Chlamydia)
Genes are placed on KEGG's reference pathway by orthology. The organism may not use every step.
Class: Genetic Information Processing > Transcription

## Genes
* B600_0791: DNA-directed RNA polymerase, beta subunit [K03043; EC 2.7.7.6]
* rpoC (B600_0790): DNA-directed RNA polymerase, beta' subunit [K03046; EC 2.7.7.6]
* rpoA (B600_0135): DNA-directed RNA polymerase, alpha subunit [K03040; EC 2.7.7.6]
